One subsystem of AGORA2 Lactobacillus paraplantarum DSM 10667, a genome-scale metabolic model of Lactobacillus paraplantarum DSM 10667, version 2.01: 4 reactions and 4 genes.
Reactions are grouped by the subsystem they have in other AGORA2 strains.

reaction | equation | compartment | EC | gene rule | PMID
glutamate racemase | D-Glutamate <-> L-glutamate | cytoplasm | 5.1.1.3 | FD48_RS07715 | -
Glutamine Synthetase | ATP + L-glutamate + Ammonium -> ADP + L-glutamine + proton + hydrogenphosphate | cytoplasm | 6.3.1.2 | FD48_RS02185 | -
Glutamate Decarboxylase | L-glutamate + proton -> 4-Aminobutanoate + Carbon dioxide | cytoplasm | 4.1.1.15 | FD48_RS09400 | -
glutamate dehydrogenase (NADP) | L-glutamate + Water + Nicotinamide adenine dinucleotide phosphate <-> 2-Oxoglutarate + proton + Nicotinamide adenine dinucleotide phosphate - reduced + Ammonium | cytoplasm | 1.4.1.4 | FD48_RS13895 | -

Subsystem: Glutamate metabolism